Glycerolipid metabolism in Carnobacterium maltaromaticum LMA28
Subsystem of Path2Models BMID000000142391, a genome-scale metabolic model of Carnobacterium maltaromaticum LMA28. It holds 11 reactions and 12 genes.
The model assigns no subsystems; reactions are grouped by the KEGG pathway of their KEGG reaction, so a group may be only a fragment of its pathway. Arrows are two-way because the pipeline did not curate directions.

1. ATP:(R)-glycerate 3-phosphotransferase (MNXR2756_i), EC 2.7.1.31
   H(+) + 3-phospho-D-glycerate + ADP <=> D-glycerate + ATP  (intracellular)
   Genes: BN424_2642

2. UDPglucose:1,2-diacylglycerol 3-D-glucosyltransferase (MNXR57071_i), EC 2.4.1.157
   H(+) + UDP + 3-D-Glucosyl-1,2-diacylglycerol <=> UDP-D-glucose(2-) + 1,2-diacyl-sn-glycerol  (intracellular)
   Genes: BN424_2556

3. ATP:1,2-diacylglycerol 3-phosphotransferase (MNXR1417_i), EC 2.7.1.107
   H(+) + a 1,2-diacylglycerol-3-phosphate + ADP <=> ATP + 1,2-diacyl-sn-glycerol  (intracellular)
   Genes: BN424_1854

4. 1,2-diacyl-sn-glycerol 3-phosphate phosphohydrolase (MNXR4097_i), EC 3.1.3.4, 3.1.3.81
   1,2-diacyl-sn-glycerol + phosphate <=> a 1,2-diacylglycerol-3-phosphate + H2O  (intracellular)
   Genes: BN424_1854

5. acyl-CoA:1-acyl-sn-glycerol-3-phosphate 2-O-acyltransferase (MNXR7806_i), EC 2.3.1.51
   a 1,2-diacylglycerol-3-phosphate + CoA <=> 1-acyl-sn-glycerol 3-phosphate + acyl-CoA  (intracellular)
   Genes: BN424_2047

6. acyl-CoA:sn-glycerol-3-phosphate 1-O-acyltransferase (MNXR6027_i), EC 2.3.1.15
   CoA + 1-acyl-sn-glycerol 3-phosphate <=> acyl-CoA + sn-glycerol 3-phosphate(2-)  (intracellular)
   Genes: BN424_1543 or BN424_1684

7. ATP:glycerol 3-phosphotransferase (MNXR2771_i), EC 2.7.1.30
   H(+) + sn-glycerol 3-phosphate(2-) + ADP <=> ATP + alditol  (intracellular)
   Genes: BN424_1106 or BN424_49

8. glycerol:NAD+ 2-oxidoreductase (MNXR2755_i), EC 1.1.1.1, 1.1.1.14, 1.1.1.287, 1.1.1.6, 1.1.99.22
   H(+) + NADH(2-) + glycerone <=> NAD(+) + alditol  (intracellular)
   Genes: BN424_3837

9. glycerol:NADP+ 2-oxidoreductase (glycerone-forming) (MNXR6857_i), EC 1.1.1.-, 1.1.1.156
   H(+) + glycerone + NADPH <=> NADP(+) + alditol  (intracellular)
   Genes: BN424_3837

10. sn-glycerol-3-phosphate phosphohydrolase (MNXR2452_i), EC 3.1.3.21
   H2O + sn-glycerol 3-phosphate(2-) <=> alditol + phosphate  (intracellular)
   Genes: BN424_1106 or BN424_49

11. ATP:glycerone phosphotransferase (MNXR1537_i), EC 2.7.1.29
   H(+) + ADP + glycerone phosphate <=> ATP + glycerone  (intracellular)
   Genes: BN424_3835 or BN424_3839 or BN424_3840

Genes: BN424_2642, BN424_2556, BN424_2047, BN424_1543, BN424_1684, BN424_3835, BN424_3839, BN424_3840, BN424_1106, BN424_49, BN424_3837, BN424_1854